ecModel (SysBioChalmers/EnzymeConstrained_humanModels): O-glycan metabolism
Organism: Homo sapiens
39 reactions and 21 genes.

- L-serine + UDP-N-acetyl-D-galactosamine -> pmet_HMR_7436 in the Golgi apparatus. (arm), encoded by GALNT16 or GALNT7 or GALNT18 or GALNT12 or GALNT1 or GALNT2 or GALNT13 or GALNT10 or GALNT11 or GALNT9 or GALNT4.
- pmet_HMR_7436 [Golgi apparatus] + 8.0051e-05 prot_Q8N428 [extracellular] -> H+ [Golgi apparatus] + Tn-antigen [Golgi apparatus] + UDP [Golgi apparatus]. (No1), encoded by GALNT16.
- Tn-antigen [Golgi apparatus] + UDP-N-acetylglucosamine [Golgi apparatus] + 3.9739 prot_Q6ZMB0 [extracellular] -> core 3 [Golgi apparatus] + H+ [Golgi apparatus] + UDP [Golgi apparatus]. (No1), encoded by B3GNT6.
- core 3 [Golgi apparatus] + UDP-N-acetylglucosamine [Golgi apparatus] + 0.42889 prot_O95395 [extracellular] -> core 4 [Golgi apparatus] + H+ [Golgi apparatus] + UDP [Golgi apparatus]. (No1), encoded by GCNT3.
- Tn-antigen + UDP-N-acetylglucosamine -> pmet_HMR_7180 in the Golgi apparatus. (arm), encoded by GCNT4 or GCNT1.
- pmet_HMR_7180 [Golgi apparatus] + 0.42889 prot_Q9P109 [extracellular] -> G00031 [Golgi apparatus] + UDP [Golgi apparatus]. (No1), encoded by GCNT4.
- G00031 [Golgi apparatus] + UDP-galactose [Golgi apparatus] + 5.4616e-08 prot_O43286 [extracellular] -> G00032 [Golgi apparatus] + UDP [Golgi apparatus]. (No1), encoded by B4GALT5.
- pmet_HMR_7180 [Golgi apparatus] + 0.42889 prot_Q02742 [extracellular] -> G00031 [Golgi apparatus] + UDP [Golgi apparatus]. (No2), encoded by GCNT1.
- Tn-antigen + UDP-galactose -> pmet_HMR_7438 in the Golgi apparatus. (arm), encoded by C1GALT1 or C1GALT1C1.
- pmet_HMR_7438 [Golgi apparatus] + 119.048 prot_Q9NS00 [extracellular] -> H+ [Golgi apparatus] + T-antigen [Golgi apparatus] + UDP [Golgi apparatus]. (No1), encoded by C1GALT1.
- CMP-N-acetylneuraminate + T-antigen -> pmet_HMR_7171 in the Golgi apparatus. (arm), encoded by ST3GAL1 or ST3GAL4 or ST3GAL2.
- pmet_HMR_7171 [Golgi apparatus] + 8.6806e-06 prot_Q11201 [extracellular] -> CMP [Golgi apparatus] + H+ [Golgi apparatus] + sialyl-T antigen [Golgi apparatus]. (No1), encoded by ST3GAL1.
- pmet_HMR_7171 [Golgi apparatus] + 0.00047081 prot_Q11206 [extracellular] -> CMP [Golgi apparatus] + H+ [Golgi apparatus] + sialyl-T antigen [Golgi apparatus]. (No2), encoded by ST3GAL4.
- pmet_HMR_7171 [Golgi apparatus] + 8.6806e-06 prot_Q16842 [extracellular] -> CMP [Golgi apparatus] + H+ [Golgi apparatus] + sialyl-T antigen [Golgi apparatus]. (No3), encoded by ST3GAL2.
- T-antigen + UDP-N-acetylglucosamine -> pmet_HMR_7440 in the Golgi apparatus. (arm), encoded by GCNT4 or GCNT1.
- 0.42889 prot_Q9P109 [extracellular] + pmet_HMR_7440 [Golgi apparatus] -> core 2 [Golgi apparatus] + H+ [Golgi apparatus] + UDP [Golgi apparatus]. (No1), encoded by GCNT4.
- 0.42889 prot_Q02742 [extracellular] + pmet_HMR_7440 [Golgi apparatus] -> core 2 [Golgi apparatus] + H+ [Golgi apparatus] + UDP [Golgi apparatus]. (No2), encoded by GCNT1.
- pmet_HMR_7438 [Golgi apparatus] + 119.048 prot_Q96EU7 [extracellular] -> H+ [Golgi apparatus] + T-antigen [Golgi apparatus] + UDP [Golgi apparatus]. (No2), encoded by C1GALT1C1.
- Tn-antigen [Golgi apparatus] + UDP-N-acetylglucosamine [Golgi apparatus] + 0.42889 prot_Q02742 [extracellular] -> core 6 [Golgi apparatus] + H+ [Golgi apparatus] + UDP [Golgi apparatus]. (No1), encoded by GCNT1.
- pmet_HMR_7436 [Golgi apparatus] + 8.0051e-05 prot_Q86SF2 [extracellular] -> H+ [Golgi apparatus] + Tn-antigen [Golgi apparatus] + UDP [Golgi apparatus]. (No2), encoded by GALNT7.
- pmet_HMR_7436 [Golgi apparatus] + 8.0051e-05 prot_Q6P9A2 [extracellular] -> H+ [Golgi apparatus] + Tn-antigen [Golgi apparatus] + UDP [Golgi apparatus]. (No3), encoded by GALNT18.
- pmet_HMR_7436 [Golgi apparatus] + 8.0051e-05 prot_Q8IXK2 [extracellular] -> H+ [Golgi apparatus] + Tn-antigen [Golgi apparatus] + UDP [Golgi apparatus]. (No4), encoded by GALNT12.
- pmet_HMR_7436 [Golgi apparatus] + 8.0051e-05 prot_Q10472 [extracellular] -> H+ [Golgi apparatus] + Tn-antigen [Golgi apparatus] + UDP [Golgi apparatus]. (No5), encoded by GALNT1.
- pmet_HMR_7436 [Golgi apparatus] + 8.0051e-05 prot_Q10471 [extracellular] -> H+ [Golgi apparatus] + Tn-antigen [Golgi apparatus] + UDP [Golgi apparatus]. (No6), encoded by GALNT2.
- pmet_HMR_7436 [Golgi apparatus] + 8.0051e-05 prot_Q8IUC8 [extracellular] -> H+ [Golgi apparatus] + Tn-antigen [Golgi apparatus] + UDP [Golgi apparatus]. (No7), encoded by GALNT13.
- pmet_HMR_7436 [Golgi apparatus] + 8.0051e-05 prot_Q86SR1 [extracellular] -> H+ [Golgi apparatus] + Tn-antigen [Golgi apparatus] + UDP [Golgi apparatus]. (No8), encoded by GALNT10.
- pmet_HMR_7436 [Golgi apparatus] + 8.0051e-05 prot_Q8NCW6 [extracellular] -> H+ [Golgi apparatus] + Tn-antigen [Golgi apparatus] + UDP [Golgi apparatus]. (No9), encoded by GALNT11.
- pmet_HMR_7436 [Golgi apparatus] + 8.0051e-05 prot_Q9HCQ5 [extracellular] -> H+ [Golgi apparatus] + Tn-antigen [Golgi apparatus] + UDP [Golgi apparatus]. (No10), encoded by GALNT9.
- pmet_HMR_7436 [Golgi apparatus] + 8.0051e-05 prot_Q8N4A0 [extracellular] -> H+ [Golgi apparatus] + Tn-antigen [Golgi apparatus] + UDP [Golgi apparatus]. (No11), encoded by GALNT4.
- UDP-N-acetyl-D-galactosamine + Protein-Linked Serine Or Threonine Residue (O-Glycosylation Site) -> pmet_GALNTg in the Golgi apparatus. Galnac Transferase, Golgi Apparatus (arm), encoded by GALNT7 or GALNT12 or GALNT1 or GALNT2 or GALNT13 or GALNT10 or GALNT11 or GALNT9 or GALNT4.
- 8.0051e-05 prot_Q86SF2 [extracellular] + pmet_GALNTg [Golgi apparatus] -> H+ [Golgi apparatus] + Tn-antigen [Golgi apparatus] + UDP [Golgi apparatus]. Galnac Transferase, Golgi Apparatus (No1), encoded by GALNT7.
- 8.0051e-05 prot_Q8IXK2 [extracellular] + pmet_GALNTg [Golgi apparatus] -> H+ [Golgi apparatus] + Tn-antigen [Golgi apparatus] + UDP [Golgi apparatus]. Galnac Transferase, Golgi Apparatus (No2), encoded by GALNT12.
- 8.0051e-05 prot_Q10472 [extracellular] + pmet_GALNTg [Golgi apparatus] -> H+ [Golgi apparatus] + Tn-antigen [Golgi apparatus] + UDP [Golgi apparatus]. Galnac Transferase, Golgi Apparatus (No3), encoded by GALNT1.
- 8.0051e-05 prot_Q10471 [extracellular] + pmet_GALNTg [Golgi apparatus] -> H+ [Golgi apparatus] + Tn-antigen [Golgi apparatus] + UDP [Golgi apparatus]. Galnac Transferase, Golgi Apparatus (No4), encoded by GALNT2.
- 8.0051e-05 prot_Q8IUC8 [extracellular] + pmet_GALNTg [Golgi apparatus] -> H+ [Golgi apparatus] + Tn-antigen [Golgi apparatus] + UDP [Golgi apparatus]. Galnac Transferase, Golgi Apparatus (No5), encoded by GALNT13.
- 8.0051e-05 prot_Q86SR1 [extracellular] + pmet_GALNTg [Golgi apparatus] -> H+ [Golgi apparatus] + Tn-antigen [Golgi apparatus] + UDP [Golgi apparatus]. Galnac Transferase, Golgi Apparatus (No6), encoded by GALNT10.
- 8.0051e-05 prot_Q8NCW6 [extracellular] + pmet_GALNTg [Golgi apparatus] -> H+ [Golgi apparatus] + Tn-antigen [Golgi apparatus] + UDP [Golgi apparatus]. Galnac Transferase, Golgi Apparatus (No7), encoded by GALNT11.
- 8.0051e-05 prot_Q9HCQ5 [extracellular] + pmet_GALNTg [Golgi apparatus] -> H+ [Golgi apparatus] + Tn-antigen [Golgi apparatus] + UDP [Golgi apparatus]. Galnac Transferase, Golgi Apparatus (No8), encoded by GALNT9.
- 8.0051e-05 prot_Q8N4A0 [extracellular] + pmet_GALNTg [Golgi apparatus] -> H+ [Golgi apparatus] + Tn-antigen [Golgi apparatus] + UDP [Golgi apparatus]. Galnac Transferase, Golgi Apparatus (No9), encoded by GALNT4.

Genes: ST3GAL1, ST3GAL4, ST3GAL2, B3GNT6, GCNT3, GCNT4, GCNT1, B4GALT5, GALNT16, GALNT7, GALNT18, GALNT12, GALNT1, GALNT2, GALNT13, GALNT10, GALNT11, GALNT9, GALNT4, C1GALT1, C1GALT1C1